Rhizobium_SEED_model (davidarturolr/BCOM4102): Nicotinate and nicotinamide metabolism
Organism: an organism or community that the file does not name
6 reactions and 1 gene.
The model file names no subsystems; reactions are grouped by the subsystem or pathway that their identifiers have in BiGG, VMH, KEGG or MetaCyc, so a group may be only a fragment of its pathway.

- NAD + L-Aspartate => NADH + 2 H+ + Iminoaspartate in the cytosol_0. L-aspartate:NAD+ oxidoreductase (deaminating) (EC 1.4.1.21), encoded by fig|6666666.757264.peg.610.
- NADP + L-Aspartate => NADPH + 2 H+ + Iminoaspartate in the cytosol_0. L-aspartate:NADP+ oxidoreductase (deaminating) (EC 1.4.1.21), encoded by fig|6666666.757264.peg.610.
- PPi + AMP + NAD + 2 H+ => ATP + NH3 + Deamido-NAD in the cytosol_0. deamido NAD plus ammonia ligase AMP forming (EC 6.3.1.5, 6.3.5.1), encoded by unknown gene.
- PPi + Deamido-NAD => Nicotinate ribonucleotide + ATP in the cytosol_0. ATP:nicotinamide-nucleotide adenylyltransferase (EC 2.7.7.1, 2.7.7.18), encoded by unknown gene.
- NAD + PPi => Nicotinamide ribonucleotide + ATP in the cytosol_0. ATP:nicotinamide-nucleotide adenylyltransferase (EC 2.7.7.1, 2.7.7.18), encoded by unknown gene.
- Nicotinamide ribonucleotide + PPi => PRPP + Nicotinamide in the cytosol_0. nicotinamide D ribonucleotide diphosphate phospho alpha D ribosyltransferase (EC 2.4.2.12), encoded by unknown gene.